AGORA2 Bacillus cereus H3081 97: Drug metabolism
Organism: Bacillus cereus H3081 97
8 reactions and 8 genes.

- 5-Aminosalicylic Acid (Mesalamine) + Acetyl-CoA => N-Acetyl-5-Aminosalicylic Acid + CoA in the cytosol. 5-aminosalicylic acid acetylation, encoded by 451708.1.2457_48.peg.
- O2 [extracellular space] + R788 (Fostamatinib) [extracellular space] => CO2 [extracellular space] + H+ [cytosol] + phosphate [cytosol] + R406 [extracellular space]. Glycerone Phosphate Phosphohydrolase (Fostamatinib), encoded by 451708.1.1356.peg or 451708.1.2996.peg.
- Chloramphenicol + H+ + NADPH <=> H2O + NADP+ + Nitrosochloramphenicol in the cytosol. Chloramphenicol Microbiota nitroreduction, encoded by 451708.1.1391.peg or 451708.1.1659.peg.
- Clonazepam + 3 H+ + 3 NADPH <=> 7-Aminoclonazepam + 2 H2O + 3 NADP+ in the cytosol. Clonazepam Microbiota nitroreduction, encoded by 451708.1.1391.peg or 451708.1.1659.peg.
- Gemcitabine + H2O + H+ => 2,2-Difluorodeoxyuridine + Ammonium in the cytosol. Cytidine Deaminase (Gemcitabine), encoded by 451708.1.514.peg or 451708.1.5627.peg.
- 5-Fluorocytosine + H2O + H+ => 5-Fluorouracil + Ammonium in the cytosol. Cytosine Deaminase (5-Fluorocytosine), encoded by 451708.1.3143.peg.
- Acetyl-CoA + Isoniazid <=> N-Acetylisoniazid + CoA in the cytosol. 5-aminosalicylic acid acetylation, encoded by 451708.1.2457_48.peg.
- 3 H+ + 3 NADPH + Nitrazepam, Benzalin, Neozepam <=> 7-Amino Nitrozepam + 2 H2O + 3 NADP+ in the cytosol. Nitrazepam Microbiota nitroreduction, encoded by 451708.1.1391.peg or 451708.1.1659.peg.